DDT degradation in Arabidopsis thaliana
Subsystem of Published model AraGEM, a genome-scale metabolic model of Arabidopsis thaliana. It holds 4 reactions and 6 genes.
The model file names no subsystems; reactions are grouped by the subsystem or pathway that their identifiers have in BiGG, VMH, KEGG or MetaCyc, so a group may be only a fragment of its pathway.

reaction | equation | compartment | EC | gene rule | PMID
R05376_c: 2,3-biphosphoglycerate-independent phosphoglycerate mutase family protein / phosphoglyceromutase family protein | Bis(4'-chlorophenyl)acetate → Bis(4'-chlorophenyl)methane + CO2_c | cytosol | - | AT4G09520 | -
R05492_c: omega-3 fatty acid desaturase, chloroplast (FAD7) (FADD) | 1,1,1-Trichloro-2,2-bis(4-chlorophenyl)ethane + Oxygen_c → cis-2,3-Dihydrodiol 1,1,1-Trichloro-2,2-bis(4'-chlorophenyl)ethane | cytosol | - | PDS3 [AT4G14210] | -
R05395_c: isoflavone reductase, putative | NAD+ + cis-2,3-Dihydrodiol 1,1,1-Trichloro-2,2-bis(4'-chlorophenyl)ethane → 2,3-Dihydroxy 1,1,1-Trichloro-2,2-bis(4'-chlorophenyl)ethane + H+_c + NADH | cytosol | - | AT1G74470 or AT1G75280 or CER10 [AT3G55360] or PRR2 [AT4G13660] | -
R05396_c: isoflavone reductase, putative | NADP+ + cis-2,3-Dihydrodiol 1,1,1-Trichloro-2,2-bis(4'-chlorophenyl)ethane → 2,3-Dihydroxy 1,1,1-Trichloro-2,2-bis(4'-chlorophenyl)ethane + H+_c + NADPH | cytosol | - | AT1G74470 or AT1G75280 or CER10 [AT3G55360] or PRR2 [AT4G13660] | -

Genes: AT4G09520, AT1G74470, AT1G75280, CER10, PRR2, PDS3